38323.36 (emmamglass/PATHGENN): Tyrosine metabolism
Organism: Bartonella henselae
4 reactions and 3 genes.
The model file names no subsystems; reactions are grouped by the subsystem or pathway that their identifiers have in BiGG, VMH, KEGG or MetaCyc, so a group may be only a fragment of its pathway.
The model names genes by KEGG entries, such as bky:D1093_06365. These are probably homologs, not this organism's own genes.

reaction | equation | compartment | EC | gene rule | PMID
3-Maleylpyruvate cis-trans-isomerase | Maleylpyruvate <=> 3-Fumarylpyruvate | cytosol | 5.2.1.2, 5.2.1.4 | bky:D1093_06365 | -
3-Fumarylpyruvate Fumarylhydrolase | 3-Fumarylpyruvate + H2O => Pyruvate + H+ + Fumarate | cytosol | 3.7.1.-, 3.7.1.20, 3.7.1.5 | coq:D9V35_04330 | -
3,4-Dihydroxyphenylglycolaldehyde Reductase | 3,4-Dihydroxymandelaldehyde + NADH + H+ <=> 3,4-Dihydroxyphenylethyleneglycol + NAD | cytosol | 1.1.1.1 | bals:HWV54_06770 | -
1,2-Benzenediol:oxygen oxidoreductase | 2 L-Tyrosine + O2 => 2 L-Dopa | cytosol | 1.10.3.1 | - | -